# Cardiolipin Biosynthesis CL(20:4(5Z,8Z,11Z,14Z)/20:3(11Z,14Z,17Z)/20:4(5Z,8Z,11Z,14Z)/22:5(4Z,7Z,10Z,13Z,16Z)) (SMP0248894)

Organism: Homo sapiens
Category: Metabolite Pathway / Metabolic

## Description
Cardiolipin (CL) is an important component of the inner mitochondrial membrane where it constitutes about 20% of the total lipid composition. It is essential for the optimal function of numerous enzymes that are involved in mitochondrial energy metabolism (Wikipedia). Cardiolipin biosynthesis occurs mainly in the mitochondria, but there also exists an alternative synthesis route for CDP-diacylglycerol that takes place in the endoplasmic reticulum. This second route may supplement this pathway. All membrane-localized enzymes are coloured dark green in the image. First, dihydroxyacetone phosphate (or glycerone phosphate) from glycolysis is used by the cytosolic enzyme glycerol-3-phosphate dehydrogenase [NAD(+)] to synthesize sn-glycerol 3-phosphate. Second, the mitochondrial outer membrane enzyme glycerol-3-phosphate acyltransferase esterifies an acyl-group to the sn-1 position of sn-glycerol 3-phosphate to form 1-acyl-sn-glycerol 3-phosphate (lysophosphatidic acid or LPA). Third, the enzyme 1-acyl-sn-glycerol-3-phosphate acyltransferase converts LPA into phosphatidic acid (PA or 1,2-diacyl-sn-glycerol 3-phosphate) by esterifying an acyl-group to the sn-2 position of the glycerol backbone. PA is then transferred to the inner mitochondrial membrane to continue cardiolipin synthesis. Fourth, magnesium-dependent phosphatidate cytidylyltransferase catalyzes the conversion of PA into CDP-diacylglycerol. Fifth, CDP-diacylglycerol--glycerol-3-phosphate 3-phosphatidyltransferase synthesizes phosphatidylglycerophosphate (PGP). Sixth, phosphatidylglycerophosphatase and protein-tyrosine phosphatase dephosphorylates PGP to form phosphatidylglycerol (PG). Last, cardiolipin synthase catalyzes the synthesis of cardiolipin by transferring a phosphatidyl group from a second CDP-diacylglycerol to PG. It requires a divalent metal cation cofactor.

## Proteins
Glycerol-3-phosphate dehydrogenase [NAD(+)], cytoplasmic (GPD1, P21695); 1-Acyl-sn-glycerol-3-phosphate acyltransferase epsilon (AGPAT5, Q9NUQ2); Phosphatidate cytidylyltransferase 2 (CDS2, O95674); CDP-diacylglycerol--glycerol-3-phosphate 3-phosphatidyltransferase, mitochondrial (PGS1, Q32NB8); Phosphatidylglycerophosphatase and protein-tyrosine phosphatase 1 (PTPMT1, Q8WUK0); Cardiolipin synthase (CRLS1, Q9UJA2); Glycerol-3-phosphate acyltransferase

## Genes in the diagram
GPAM

## Metabolites
Arachidonyl-CoA; CDP-DG(20:4(5Z,8Z,11Z,14Z)/22:5(4Z,7Z,10Z,13Z,16Z)); Coenzyme A; Cytidine monophosphate; Cytidine triphosphate; Dihydroxyacetone phosphate; Eicosatrienoyl-CoA; Glycerol 3-phosphate; Hydrogen Ion; LysoPA(20:4(5Z,8Z,11Z,14Z)/0:0); NAD; NADH; PG(16:0/16:0); Phosphate; Pyrophosphate; Water

## Reactions among these elements
1. Dihydroxyacetone phosphate + NADH => Glycerol 3-phosphate + NAD; catalysed by Glycerol-3-phosphate dehydrogenase [NAD(+)], cytoplasmic (GPD1)
2. Arachidonyl-CoA + Glycerol 3-phosphate => Coenzyme A + LysoPA(20:4(5Z,8Z,11Z,14Z)/0:0); catalysed by Glycerol-3-phosphate acyltransferase (GPAM)

## References
PMID 16678169, PMID 21173190, PMID 22409430, PMID 16460752, PMID 24549054, PMID 7772607, PMID 14702039, PMID 17974005